One subsystem of 904144.3 (emmamglass/Gardnerella_Pangenome), a genome-scale metabolic model of Gardnerella greenwoodii 101: 3 reactions and 3 genes.
The model file names no subsystems; reactions are grouped by the subsystem or pathway that their identifiers have in BiGG, VMH, KEGG or MetaCyc, so a group may be only a fragment of its pathway.
Gene identifiers with a prefix, such as gva:HMPREF0424_0440, appear to be sequence matches in KEGG and can belong to other species.

1. Glutamate Racemase, EC 5.1.1.3
   L-Glutamate <=> D-Glutamate  (cytosol)
   Genes: gva:HMPREF0424_0440

2. UDP-N-acetylmuramoyl-L-alanine:D-glutamate ligase(ADP-forming), EC 6.3.2.9
   UDP-N-acetylmuramoyl-L-alanine + D-Glutamate + ATP => UDP-N-acetylmuramoyl-L-alanyl-D-glutamate + ADP + Phosphate + H+  (cytosol)
   Genes: gva:HMPREF0424_1103

3. UDP-N-acetylmuramate:L-alanine ligase (ADP-forming), EC 6.3.2.8
   ATP + L-Alanine + UDP-MurNAc => ADP + Phosphate + H+ + UDP-N-acetylmuramoyl-L-alanine  (cytosol)
   Genes: gva:HMPREF0424_1100

Genes: gva:HMPREF0424_1103, gva:HMPREF0424_0440, gva:HMPREF0424_1100

Subsystem: D-Glutamine and D-glutamate metabolism